Propanoate metabolism in Acinetobacter baumannii UMB003
Subsystem of AGORA2 Acinetobacter baumannii UMB003, a genome-scale metabolic model of Acinetobacter baumannii UMB003, version 2.01. It holds 8 reactions and 11 genes.

1. Acetoacetyl Coenzyme A:Acetate Coa-Transferase, EC 6.2.1.16
   Acetoacetate + ATP + CoA -> Acetoacetyl-CoA + AMP + Diphosphate  (cytosol)
   Genes: (Acinetobacter_baumannii_UMB003__.RAST.CDS.1086 or Acinetobacter_baumannii_UMB003__.RAST.CDS.468) or (unknown gene and (Acinetobacter_baumannii_UMB003__.RAST.CDS.468 or Acinetobacter_baumannii_UMB003__.RAST.CDS.3478 or Acinetobacter_baumannii_UMB003__.RAST.CDS.1086))

2. Acetate Coenzyme A Ligase (ADP-Forming), EC 6.2.1.13
   ATP + CoA + Propionate -> ADP + phosphate + Propanoyl-CoA  (cytosol)
   Genes: Acinetobacter_baumannii_UMB003__.RAST.CDS.3562 and unknown gene

3. 2-Methylcitrate Synthase, EC 2.3.3.5
   H2O + Oxaloacetate + Propanoyl-CoA -> 2-methylcitrate(3-) + CoA + H+  (cytosol)
   Genes: Acinetobacter_baumannii_UMB003__.RAST.CDS.3896

4. 2-methylcitrate dehydratase, EC 4.2.1.79
   2-methylcitrate(3-) -> (Z)-but-2-ene-1,2,3-tricarboxylate + H2O  (cytosol)
   Genes: Acinetobacter_baumannii_UMB003__.RAST.CDS.3897

5. 2-Methylisocitrate Dehydratase, EC 4.2.1.99
   (Z)-but-2-ene-1,2,3-tricarboxylate + H2O <-> (2S,3R)-3-hydroxybutane-1,2,3-tricarboxylate  (cytosol)
   Genes: Acinetobacter_baumannii_UMB003__.RAST.CDS.3724 or Acinetobacter_baumannii_UMB003__.RAST.CDS.3725

6. methylisocitrate lyase, EC 4.1.3.30
   (2S,3R)-3-hydroxybutane-1,2,3-tricarboxylate <-> Pyruvate + Succinate  (cytosol)
   Genes: Acinetobacter_baumannii_UMB003__.RAST.CDS.3895

7. Phosphate acetyltransferase, EC 2.3.1.8
   phosphate + Propanoyl-CoA -> CoA + Propanoyl phosphate  (cytosol)
   Genes: Acinetobacter_baumannii_UMB003__.RAST.CDS.2253

8. Propionate kinase, EC 2.7.2.1
   ADP + Propanoyl phosphate <-> ATP + Propionate  (cytosol)
   Genes: Acinetobacter_baumannii_UMB003__.RAST.CDS.2254

Genes: Acinetobacter_baumannii_UMB003__.RAST.CDS.1086, Acinetobacter_baumannii_UMB003__.RAST.CDS.468, Acinetobacter_baumannii_UMB003__.RAST.CDS.3478, Acinetobacter_baumannii_UMB003__.RAST.CDS.3562, Acinetobacter_baumannii_UMB003__.RAST.CDS.3897, Acinetobacter_baumannii_UMB003__.RAST.CDS.3895, Acinetobacter_baumannii_UMB003__.RAST.CDS.3896, Acinetobacter_baumannii_UMB003__.RAST.CDS.3724, Acinetobacter_baumannii_UMB003__.RAST.CDS.3725, Acinetobacter_baumannii_UMB003__.RAST.CDS.2254, Acinetobacter_baumannii_UMB003__.RAST.CDS.2253